Glycerophospholipid metabolism in Blautia nov ERR1204065 (part 2 of 2)
Subsystem of AGORA2 Blautia nov ERR1204065, a genome-scale metabolic model of Blautia nov ERR1204065, version 2.01. It holds 168 reactions and 24 genes.

89. isotetradecanoyl-1-acylglycerol-3-phosphate O-acyltransferase (ACOAAGPATI14), EC 2.3.1.51
   1-isotetradecanoyl-sn-glycerol 3-phosphate (12-methyl-tridecanoyl, iso-C14) + fa1coa,Iso-C14:0 CoA Isotetradecanoyl-CoA → CoA + H+ + 1,2-diisotetradecanoyl-sn-glycerol 3-phosphate (12-methyl-tridecanoyl, iso-C14)  (cytosol)
   Genes: ERR1204065.contigs.RAST.CDS.1008 or ERR1204065.contigs.RAST.CDS.1527

90. isotetradecanoyl-phosphatidate cytidylyltransferase (DASYNI14), EC 2.7.7.41
   CTP + H+ + 1,2-diisotetradecanoyl-sn-glycerol 3-phosphate (12-methyl-tridecanoyl, iso-C14) → CDP-1,2-diisotetradecanoylglycerol (12-methyl-tridecanoyl, iso-C14) + Diphosphate  (cytosol)
   Genes: ERR1204065.contigs.RAST.CDS.1053

91. isotetradecanoyl-CDPdiacylglycerolsn-glycerol-3-phosphate 3-phosphatidyltransferase (PGSAI14), EC 2.7.8.5
   CDP-1,2-diisotetradecanoylglycerol (12-methyl-tridecanoyl, iso-C14) + Glycerol 3-phosphate → CMP + H+ + Phosphatidylglycerophosphate (12-methyltridecanoyl, iso-C14)  (cytosol)
   Genes: ERR1204065.contigs.RAST.CDS.940 or ERR1204065.contigs.RAST.CDS.2829

92. isotetradecanoyl-CDPdiacylglycerol-serine O-phosphatidyltransferase (PSSAI14), EC 2.7.8.8
   CDP-1,2-diisotetradecanoylglycerol (12-methyl-tridecanoyl, iso-C14) + L-serine → CMP + H+ + Phosphatidylserine (12-methyl-tridecanoyl, iso-C14)  (cytosol)
   Genes: ERR1204065.contigs.RAST.CDS.2237

93. isotetradecanoyl-phosphatidylserine decarboxylase (PSDI14), EC 4.1.1.65
   H+ + Phosphatidylserine (12-methyl-tridecanoyl, iso-C14) → CO2 + Phosphatidylethanolamine (12-methyl-tridecanoyl, iso-C14)  (cytosol)
   Genes: ERR1204065.contigs.RAST.CDS.2236

94. isopentadecanoyl-glycerol-3-phosphate O-acyltransferase (G3PATI15), EC 2.3.1.15
   Glycerol 3-phosphate + H+ + fa3coa,Iso-C15:0 CoA Isopentadecanoyl-CoA → 1-isopentadecanoyl-sn-glycerol 3-phosphate (13-methyl-tetradecanoyl, iso-C15) + CoA  (cytosol)
   Genes: ERR1204065.contigs.RAST.CDS.1341 and ERR1204065.contigs.RAST.CDS.1275

95. isopentadecanoyl-1-acylglycerol-3-phosphate O-acyltransferase (ACOAAGPATI15), EC 2.3.1.51
   1-isopentadecanoyl-sn-glycerol 3-phosphate (13-methyl-tetradecanoyl, iso-C15) + fa3coa,Iso-C15:0 CoA Isopentadecanoyl-CoA → CoA + H+ + 1,2-diisopentadecanoyl-sn-glycerol 3-phosphate (13-methyl-tetradecanoyl, iso-C15)  (cytosol)
   Genes: ERR1204065.contigs.RAST.CDS.1527 or ERR1204065.contigs.RAST.CDS.1008

96. isopentadecanoyl-phosphatidate cytidylyltransferase (DASYNI15), EC 2.7.7.41
   CTP + H+ + 1,2-diisopentadecanoyl-sn-glycerol 3-phosphate (13-methyl-tetradecanoyl, iso-C15) → CDP-1,2-diisopentadecanoylglycerol (13-methyl-tetradecanoyl, iso-C15) + Diphosphate  (cytosol)
   Genes: ERR1204065.contigs.RAST.CDS.1053

97. isopentadecanoyl-CDPdiacylglycerolsn-glycerol-3-phosphate 3-phosphatidyltransferase (PGSAI15), EC 2.7.8.5
   CDP-1,2-diisopentadecanoylglycerol (13-methyl-tetradecanoyl, iso-C15) + Glycerol 3-phosphate → CMP + H+ + Phosphatidylglycerophosphate (13-methyltetradecanoyl, iso-C15)  (cytosol)
   Genes: ERR1204065.contigs.RAST.CDS.940 or ERR1204065.contigs.RAST.CDS.2829

98. isopentadecanoyl-CDPdiacylglycerol-serine O-phosphatidyltransferase (PSSAI15), EC 2.7.8.8
   CDP-1,2-diisopentadecanoylglycerol (13-methyl-tetradecanoyl, iso-C15) + L-serine → CMP + H+ + Phosphatidylserine (13-methyl-tetradecanoyl, iso-C15)  (cytosol)
   Genes: ERR1204065.contigs.RAST.CDS.2237

99. isopentadecanoyl-phosphatidylserine decarboxylase (PSDI15), EC 4.1.1.65
   H+ + Phosphatidylserine (13-methyl-tetradecanoyl, iso-C15) → CO2 + Phosphatidylethanolamine (13-methyl-tetradecanoyl, iso-C15)  (cytosol)
   Genes: ERR1204065.contigs.RAST.CDS.2236

100. isohexadecanoyl-glycerol-3-phosphate O-acyltransferase (G3PATI16), EC 2.3.1.15
   Glycerol 3-phosphate + H+ + fa6coa,Iso-C16:0 CoA Isohexadecanoyl-CoA → 1-isohexadecanoyl-sn-glycerol 3-phosphate (14-methyl-pentadecanoyl, iso-C16) + CoA  (cytosol)
   Genes: ERR1204065.contigs.RAST.CDS.1275 and ERR1204065.contigs.RAST.CDS.1341

101. isohexadecanoyl-1-acylglycerol-3-phosphate O-acyltransferase (ACOAAGPATI16), EC 2.3.1.51
   1-isohexadecanoyl-sn-glycerol 3-phosphate (14-methyl-pentadecanoyl, iso-C16) + fa6coa,Iso-C16:0 CoA Isohexadecanoyl-CoA → CoA + H+ + 1,2-diisohexadecanoyl-sn-glycerol 3-phosphate (14-methyl-pentadecanoyl, iso-C16)  (cytosol)
   Genes: ERR1204065.contigs.RAST.CDS.1527 or ERR1204065.contigs.RAST.CDS.1008

102. isohexadecanoyl-phosphatidate cytidylyltransferase (DASYNI16), EC 2.7.7.41
   CTP + H+ + 1,2-diisohexadecanoyl-sn-glycerol 3-phosphate (14-methyl-pentadecanoyl, iso-C16) → CDP-1,2-diisohexadecanoylglycerol (14-methyl-pentadecanoyl, iso-C16) + Diphosphate  (cytosol)
   Genes: ERR1204065.contigs.RAST.CDS.1053

103. isohexadecanoyl-CDPdiacylglycerolsn-glycerol-3-phosphate 3-phosphatidyltransferase (PGSAI16), EC 2.7.8.5
   CDP-1,2-diisohexadecanoylglycerol (14-methyl-pentadecanoyl, iso-C16) + Glycerol 3-phosphate → CMP + H+ + Phosphatidylglycerophosphate (14-methylpentadecanoyl, iso-C16)  (cytosol)
   Genes: ERR1204065.contigs.RAST.CDS.2829 or ERR1204065.contigs.RAST.CDS.940

104. isohexadecanoyl-CDPdiacylglycerol-serine O-phosphatidyltransferase (PSSAI16), EC 2.7.8.8
   CDP-1,2-diisohexadecanoylglycerol (14-methyl-pentadecanoyl, iso-C16) + L-serine → CMP + H+ + Phosphatidylserine (14-methyl-pentadecanoyl, iso-C16)  (cytosol)
   Genes: ERR1204065.contigs.RAST.CDS.2237

105. isohexadecanoyl-phosphatidylserine decarboxylase (PSDI16), EC 4.1.1.65
   H+ + Phosphatidylserine (14-methyl-pentadecanoyl, iso-C16) → CO2 + Phosphatidylethanolamine (14-methyl-pentadecanoyl, iso-C16)  (cytosol)
   Genes: ERR1204065.contigs.RAST.CDS.2236

106. isoheptadecanoyl-glycerol-3-phosphate O-acyltransferase (G3PATI17), EC 2.3.1.15
   Glycerol 3-phosphate + fa11coa, Iso-C17:0 CoA Isoheptadecanoyl-CoA → 1-isoheptadecanoyl-sn-glycerol 3-phosphate (15-methyl-hexadecanoyl, iso-C17) + CoA  (cytosol)
   Genes: ERR1204065.contigs.RAST.CDS.1275 and ERR1204065.contigs.RAST.CDS.1341

107. isoheptadecanoyl-1-acylglycerol-3-phosphate O-acyltransferase (ACOAAGPATI17), EC 2.3.1.51
   1-isoheptadecanoyl-sn-glycerol 3-phosphate (15-methyl-hexadecanoyl, iso-C17) + fa11coa, Iso-C17:0 CoA Isoheptadecanoyl-CoA → CoA + 1,2-diisoheptadecanoyl-sn-glycerol 3-phosphate (15-methyl-hexadecanoyl, iso-C17)  (cytosol)
   Genes: ERR1204065.contigs.RAST.CDS.1008 or ERR1204065.contigs.RAST.CDS.1527

108. isoheptadecanoyl-phosphatidate cytidylyltransferase (DASYNI17), EC 2.7.7.41
   CTP + H+ + 1,2-diisoheptadecanoyl-sn-glycerol 3-phosphate (15-methyl-hexadecanoyl, iso-C17) → CDP-1,2-diisoheptadecanoylglycerol (15-methyl-hexadecanoyl, iso-C17) + Diphosphate  (cytosol)
   Genes: ERR1204065.contigs.RAST.CDS.1053

109. isoheptadecanoyl-CDPdiacylglycerolsn-glycerol-3-phosphate 3-phosphatidyltransferase (PGSAI17), EC 2.7.8.5
   CDP-1,2-diisoheptadecanoylglycerol (15-methyl-hexadecanoyl, iso-C17) + Glycerol 3-phosphate → CMP + H+ + Phosphatidylglycerophosphate (15-methyl-hexadecanoyl, iso-C17)  (cytosol)
   Genes: ERR1204065.contigs.RAST.CDS.940 or ERR1204065.contigs.RAST.CDS.2829

110. isoheptadecanoyl-Phosphatidylglycerophosphate phosphohydrolase (PGPPI17), EC 3.1.3.27
   H2O + Phosphatidylglycerophosphate (15-methyl-hexadecanoyl, iso-C17) → Phosphatidylglycerol (15-methyl-hexadecanoyl, iso-C17) + phosphate  (cytosol)

111. isoheptadecanoyl-CDPdiacylglycerol-serine O-phosphatidyltransferase (PSSAI17), EC 2.7.8.8
   CDP-1,2-diisoheptadecanoylglycerol (15-methyl-hexadecanoyl, iso-C17) + L-serine → CMP + H+ + Phosphatidylserine (15-methyl-hexadecanoyl, iso-C17)  (cytosol)
   Genes: ERR1204065.contigs.RAST.CDS.2237

112. isoheptadecanoyl-phosphatidylserine decarboxylase (PSDI17), EC 4.1.1.65
   H+ + Phosphatidylserine (15-methyl-hexadecanoyl, iso-C17) → CO2 + Phosphatidylethanolamine (15-methyl-hexadecanoyl, iso-C17)  (cytosol)
   Genes: ERR1204065.contigs.RAST.CDS.2236

113. glycerol-3-phosphate cytidylyltransferase (G3PCT), EC 2.7.7.39
   CTP + Glycerol 3-phosphate + H+ → CDPglycerol + Diphosphate  (cytosol)
   Genes: ERR1204065.contigs.RAST.CDS.1973

114. Glycerol-3-Phosphate Dehydrogenase (NAD) (G3PD1), EC 1.1.1.94
   Glycerol 3-phosphate + NAD+ ⇌ Dihydroxyacetone phosphate + H+ + NADH  (cytosol)
   Genes: ERR1204065.contigs.RAST.CDS.1276

115. glycerol-3-phosphate dehydrogenase (NADP) (G3PD2), EC 1.1.1.94
   Glycerol 3-phosphate + NADP+ → Dihydroxyacetone phosphate + H+ + NADPH  (cytosol)
   Genes: ERR1204065.contigs.RAST.CDS.1276

116. Phosphatidylserine syntase (n-C18:0) (PSSA180), EC 2.7.8.8
   CDP-1,2-dioctadecanoylglycerol + L-serine → CMP + H+ + phosphatidylserine (dioctadecanoyl, n-C18:0)  (cytosol)
   Genes: ERR1204065.contigs.RAST.CDS.2237

117. Phosphatidylserine decarboxylase (n-C18:0) (PSD180), EC 4.1.1.65
   H+ + phosphatidylserine (dioctadecanoyl, n-C18:0) → CO2 + phosphatidylethanolamine (dioctadecanoyl, n-C18:0)  (cytosol)
   Genes: ERR1204065.contigs.RAST.CDS.2236

118. diacylglycerol kinase (n-C12:0) (DAGK120), EC 2.7.1.107
   1,2-Diacyl-sn-glycerol (didodecanoyl, n-C12:0) + ATP → ADP + H+ + 1,2-didodecanoyl-sn-glycerol 3-phosphate  (cytosol)
   Genes: ERR1204065.contigs.RAST.CDS.1373

119. diacylglycerol kinase (n-C14:0) (DAGK140), EC 2.7.1.107
   1,2-Diacyl-sn-glycerol (ditetradecanoyl, n-C14:0) + ATP → ADP + H+ + 1,2-ditetradecanoyl-sn-glycerol 3-phosphate  (cytosol)
   Genes: ERR1204065.contigs.RAST.CDS.1373

120. diacylglycerol kinase (n-C14:1) (DAGK141), EC 2.7.1.107
   1,2-Diacyl-sn-glycerol (ditetradec-7-enoyl, n-C14:1) + ATP → ADP + H+ + 1,2-ditetradec-7-enoyl-sn-glycerol 3-phosphate  (cytosol)
   Genes: ERR1204065.contigs.RAST.CDS.1373

121. diacylglycerol kinase (n-C16:0) (DAGK160), EC 2.7.1.107
   1,2-Diacyl-sn-glycerol (dihexadecanoyl, n-C16:0) + ATP → ADP + H+ + 1,2-dihexadecanoyl-sn-glycerol 3-phosphate  (cytosol)
   Genes: ERR1204065.contigs.RAST.CDS.1373

122. diacylglycerol kinase (n-C16:1) (DAGK161), EC 2.7.1.107
   1,2-Diacyl-sn-glycerol (dihexadec-9-enoyl, n-C16:1) + ATP → ADP + H+ + 1,2-dihexadec-9-enoyl-sn-glycerol 3-phosphate  (cytosol)
   Genes: ERR1204065.contigs.RAST.CDS.1373

123. diacylglycerol kinase (n-C18:0) (DAGK180), EC 2.7.1.107
   1,2-Diacyl-sn-glycerol (dioctadecanoyl, n-C18:0) + ATP → ADP + H+ + 1,2-dioctadecanoyl-sn-glycerol 3-phosphate  (cytosol)
   Genes: ERR1204065.contigs.RAST.CDS.1373

124. diacylglycerol kinase (n-C18:1) (DAGK181), EC 2.7.1.107
   1,2-Diacyl-sn-glycerol (dioctadec-11-enoyl, n-C18:1) + ATP → ADP + H+ + 1,2-dioctadec-11-enoyl-sn-glycerol 3-phosphate  (cytosol)
   Genes: ERR1204065.contigs.RAST.CDS.1373

125. Glycerophosphodiester Phosphodiesterase (Glycerophosphocholine) (GPDDA1), EC 3.1.4.2, 3.1.4.46
   sn-Glycero-3-phosphocholine + H2O → Choline + Glycerol 3-phosphate + H+  (cytosol)
   Genes: ERR1204065.contigs.RAST.CDS.2387 or ERR1204065.contigs.RAST.CDS.489

126. anteisoheptadecanoyl-Diacylglycerol kinase (IAHDGK), EC 2.7.1.107
   1,2-Dianteisoheptadecanoyl-sn-glycerol + ATP → ADP + H+ + 1,2-dianteisoheptadecanoyl-sn-glycerol 3-phosphate (14-methyl-hexadecanoyl, anteiso-C17)  (cytosol)
   Genes: ERR1204065.contigs.RAST.CDS.1373

127. anteisopentadecanoyl-Diacylglycerol kinase (IAPDGK), EC 2.7.1.107
   1,2-Dianteisopentadecanoyl-sn-glycerol + ATP → ADP + H+ + 1,2-dianteisopentadecanoyl-sn-glycerol 3-phosphate (12-methyl-tetradecanoyl, anteiso-C15)  (cytosol)
   Genes: ERR1204065.contigs.RAST.CDS.1373

128. isoheptadecanoyl-Diacylglycerol kinase (IHDGK), EC 2.7.1.107
   1,2-Diisoheptadecanoyl-sn-glycerol + ATP → ADP + H+ + 1,2-diisoheptadecanoyl-sn-glycerol 3-phosphate (15-methyl-hexadecanoyl, iso-C17)  (cytosol)
   Genes: ERR1204065.contigs.RAST.CDS.1373

129. isohexadecanoyl-Diacylglycerol kinase (IHXDGK), EC 2.7.1.107
   1,2-Diisohexadecanoyl-sn-glycerol + ATP → ADP + H+ + 1,2-diisohexadecanoyl-sn-glycerol 3-phosphate (14-methyl-pentadecanoyl, iso-C16)  (cytosol)
   Genes: ERR1204065.contigs.RAST.CDS.1373

130. isopentadecanoyl-Diacylglycerol kinase (IPDGK), EC 2.7.1.107
   1,2-Diisopentadecanoyl-sn-glycerol + ATP → ADP + H+ + 1,2-diisopentadecanoyl-sn-glycerol 3-phosphate (13-methyl-tetradecanoyl, iso-C15)  (cytosol)
   Genes: ERR1204065.contigs.RAST.CDS.1373

131. isotetradecanoyl-Diacylglycerol kinase (ITDGK), EC 2.7.1.107
   1,2-Diisotetradecanoyl-sn-glycerol + ATP → ADP + H+ + 1,2-diisotetradecanoyl-sn-glycerol 3-phosphate (12-methyl-tridecanoyl, iso-C14)  (cytosol)
   Genes: ERR1204065.contigs.RAST.CDS.1373

132. Lysophospholipase L1 (2-acylglycerophosphoethanolamine, n-C12:0) (LPLIPAL1E120), EC 3.1.1.5
   1-Acyl-sn-glycero-3-phosphoethanolamine (n-C12:0) + H2O → laurate + sn-Glycero-3-phosphoethanolamine + H+  (cytosol)
   Genes: (ERR1204065.contigs.RAST.CDS.2781 or ERR1204065.contigs.RAST.CDS.802) or ERR1204065.contigs.RAST.CDS.1633

133. Glycerophosphodiester phosphodiesterase (Glycerophosphoethanolamine) (GPDDA2), EC 3.1.4.46
   sn-Glycero-3-phosphoethanolamine + H2O → Ethanolamine + Glycerol 3-phosphate + H+  (cytosol)
   Genes: ERR1204065.contigs.RAST.CDS.2387 or ERR1204065.contigs.RAST.CDS.489

134. Lysophospholipase L1 (2-acylglycerophosphoethanolamine, n-C14:0) (LPLIPAL1E140), EC 3.1.1.5
   1-Acyl-sn-glycero-3-phosphoethanolamine (n-C14:0) + H2O → sn-Glycero-3-phosphoethanolamine + H+ + tetradecanoate (n-C14:0)  (cytosol)
   Genes: (ERR1204065.contigs.RAST.CDS.2781 or ERR1204065.contigs.RAST.CDS.802) or ERR1204065.contigs.RAST.CDS.1633

135. Lysophospholipase L1 (2-acylglycerophosphoethanolamine, n-C14:1) (LPLIPAL1E141), EC 3.1.1.5
   1-Acyl-sn-glycero-3-phosphoethanolamine (n-C14:1) + H2O → sn-Glycero-3-phosphoethanolamine + H+ + tetradecenoate (n-C14:1)  (cytosol)
   Genes: (ERR1204065.contigs.RAST.CDS.2781 or ERR1204065.contigs.RAST.CDS.802) or ERR1204065.contigs.RAST.CDS.1633

136. Lysophospholipase L1 (2-acylglycerophosphoethanolamine, n-C16:0) (LPLIPAL1E160), EC 3.1.1.5
   1-Acyl-sn-glycero-3-phosphoethanolamine (n-C16:0) + H2O → sn-Glycero-3-phosphoethanolamine + H+ + Hexadecanoate (n-C16:0)  (cytosol)
   Genes: (ERR1204065.contigs.RAST.CDS.802 or ERR1204065.contigs.RAST.CDS.2781) or ERR1204065.contigs.RAST.CDS.1633

137. Lysophospholipase L1 (2-acylglycerophosphoethanolamine, n-C16:1) (LPLIPAL1E161), EC 3.1.1.5
   1-Acyl-sn-glycero-3-phosphoethanolamine (n-C16:1) + H2O → sn-Glycero-3-phosphoethanolamine + H+ + Hexadecenoate (n-C16:1)  (cytosol)
   Genes: (ERR1204065.contigs.RAST.CDS.802 or ERR1204065.contigs.RAST.CDS.2781) or ERR1204065.contigs.RAST.CDS.1633

138. Lysophospholipase L1 (2-acylglycerophosphoethanolamine, n-C18:0) (LPLIPAL1E180), EC 3.1.1.5
   1-Acyl-sn-glycero-3-phosphoethanolamine (n-C18:0) + H2O → sn-Glycero-3-phosphoethanolamine + H+ + octadecanoate (n-C18:0)  (cytosol)
   Genes: (ERR1204065.contigs.RAST.CDS.802 or ERR1204065.contigs.RAST.CDS.2781) or ERR1204065.contigs.RAST.CDS.1633

139. Lysophospholipase L1 (2-acylglycerophosphoethanolamine, n-C18:1) (LPLIPAL1E181), EC 3.1.1.5
   1-Acyl-sn-glycero-3-phosphoethanolamine (n-C18:1) + H2O → sn-Glycero-3-phosphoethanolamine + H+ + octadecenoate (n-C18:1)  (cytosol)
   Genes: (ERR1204065.contigs.RAST.CDS.802 or ERR1204065.contigs.RAST.CDS.2781) or ERR1204065.contigs.RAST.CDS.1633

140. Lysophospholipase L1 (2-acylglycerophosphoglycerol, n-C12:0) (LPLIPAL1G120), EC 3.1.1.5
   1-Acyl-sn-glycero-3-phosphoglycerol (n-C12:0) + H2O → laurate + Glycerophosphoglycerol + H+  (cytosol)
   Genes: (ERR1204065.contigs.RAST.CDS.802 or ERR1204065.contigs.RAST.CDS.2781) or ERR1204065.contigs.RAST.CDS.1633

141. Glycerophosphodiester phosphodiesterase (Glycerophosphoglycerol) (GPDDA4), EC 3.1.4.46
   Glycerophosphoglycerol + H2O → Glycerol 3-phosphate + Glycerol + H+  (cytosol)
   Genes: ERR1204065.contigs.RAST.CDS.489 or ERR1204065.contigs.RAST.CDS.2387

142. Lysophospholipase L1 (2-acylglycerophosphoglycerol, n-C14:0) (LPLIPAL1G140), EC 3.1.1.5
   1-Acyl-sn-glycero-3-phosphoglycerol (n-C14:0) + H2O → Glycerophosphoglycerol + H+ + tetradecanoate (n-C14:0)  (cytosol)
   Genes: (ERR1204065.contigs.RAST.CDS.802 or ERR1204065.contigs.RAST.CDS.2781) or ERR1204065.contigs.RAST.CDS.1633

143. Lysophospholipase L1 (2-acylglycerophosphoglycerol, n-C14:1) (LPLIPAL1G141), EC 3.1.1.5
   1-Acyl-sn-glycero-3-phosphoglycerol (n-C14:1) + H2O → Glycerophosphoglycerol + H+ + tetradecenoate (n-C14:1)  (cytosol)
   Genes: (ERR1204065.contigs.RAST.CDS.802 or ERR1204065.contigs.RAST.CDS.2781) or ERR1204065.contigs.RAST.CDS.1633

144. Lysophospholipase L1 (2-acylglycerophosphoglycerol, n-C16:0) (LPLIPAL1G160), EC 3.1.1.5
   1-Acyl-sn-glycero-3-phosphoglycerol (n-C16:0) + H2O → Glycerophosphoglycerol + H+ + Hexadecanoate (n-C16:0)  (cytosol)
   Genes: (ERR1204065.contigs.RAST.CDS.2781 or ERR1204065.contigs.RAST.CDS.802) or ERR1204065.contigs.RAST.CDS.1633

145. Lysophospholipase L1 (2-acylglycerophosphoglycerol, n-C16:1) (LPLIPAL1G161), EC 3.1.1.5
   1-Acyl-sn-glycero-3-phosphoglycerol (n-C16:1) + H2O → Glycerophosphoglycerol + H+ + Hexadecenoate (n-C16:1)  (cytosol)
   Genes: (ERR1204065.contigs.RAST.CDS.2781 or ERR1204065.contigs.RAST.CDS.802) or ERR1204065.contigs.RAST.CDS.1633

146. Lysophospholipase L1 (2-acylglycerophosphoglycerol, n-C18:0) (LPLIPAL1G180), EC 3.1.1.5
   1-Acyl-sn-glycero-3-phosphoglycerol (n-C18:0) + H2O → Glycerophosphoglycerol + H+ + octadecanoate (n-C18:0)  (cytosol)
   Genes: (ERR1204065.contigs.RAST.CDS.2781 or ERR1204065.contigs.RAST.CDS.802) or ERR1204065.contigs.RAST.CDS.1633

147. Lysophospholipase L1 (2-acylglycerophosphoglycerol, n-C18:1) (LPLIPAL1G181), EC 3.1.1.5
   1-Acyl-sn-glycero-3-phosphoglycerol (n-C18:1) + H2O → Glycerophosphoglycerol + H+ + octadecenoate (n-C18:1)  (cytosol)
   Genes: (ERR1204065.contigs.RAST.CDS.2781 or ERR1204065.contigs.RAST.CDS.802) or ERR1204065.contigs.RAST.CDS.1633

148. Lysophospholipase L2 (2-acylglycerophosphotidate, n-C12:0) (LPLIPAL2A120), EC 3.1.1.5
   2-dodecanoyl-sn-glycerol 3-phosphate + H2O → laurate + Glycerol 3-phosphate + 2 H+  (cytosol)
   Genes: (ERR1204065.contigs.RAST.CDS.2781 or ERR1204065.contigs.RAST.CDS.802) or ERR1204065.contigs.RAST.CDS.1633

149. Lysophospholipase L2 (2-acylglycerophosphotidate, n-C14:0) (LPLIPAL2A140), EC 3.1.1.5
   2-tetradecanoyl-sn-glycerol 3-phosphate + H2O → Glycerol 3-phosphate + 2 H+ + tetradecanoate (n-C14:0)  (cytosol)
   Genes: (ERR1204065.contigs.RAST.CDS.802 or ERR1204065.contigs.RAST.CDS.2781) or ERR1204065.contigs.RAST.CDS.1633

150. Lysophospholipase L2 (2-acylglycerophosphotidate, n-C14:1) (LPLIPAL2A141), EC 3.1.1.5
   2-tetradec-7-enoyl-sn-glycerol 3-phosphate + H2O → Glycerol 3-phosphate + 2 H+ + tetradecenoate (n-C14:1)  (cytosol)
   Genes: (ERR1204065.contigs.RAST.CDS.802 or ERR1204065.contigs.RAST.CDS.2781) or ERR1204065.contigs.RAST.CDS.1633

151. Lysophospholipase L2 (2-acylglycerophosphotidate, n-C16:0) (LPLIPAL2A160), EC 3.1.1.5
   2-hexadecanoyl-sn-glycerol 3-phosphate + H2O → Glycerol 3-phosphate + 2 H+ + Hexadecanoate (n-C16:0)  (cytosol)
   Genes: (ERR1204065.contigs.RAST.CDS.802 or ERR1204065.contigs.RAST.CDS.2781) or ERR1204065.contigs.RAST.CDS.1633

152. Lysophospholipase L2 (2-acylglycerophosphotidate, n-C16:1) (LPLIPAL2A161), EC 3.1.1.5
   2-hexadec-9-enoyl-sn-glycerol 3-phosphate + H2O → Glycerol 3-phosphate + 2 H+ + Hexadecenoate (n-C16:1)  (cytosol)
   Genes: (ERR1204065.contigs.RAST.CDS.802 or ERR1204065.contigs.RAST.CDS.2781) or ERR1204065.contigs.RAST.CDS.1633

153. Lysophospholipase L2 (2-acylglycerophosphotidate, n-C18:0) (LPLIPAL2A180), EC 3.1.1.5
   2-octadecanoyl-sn-glycerol 3-phosphate + H2O → Glycerol 3-phosphate + 2 H+ + octadecanoate (n-C18:0)  (cytosol)
   Genes: (ERR1204065.contigs.RAST.CDS.802 or ERR1204065.contigs.RAST.CDS.2781) or ERR1204065.contigs.RAST.CDS.1633

154. Lysophospholipase L2 (2-acylglycerophosphotidate, n-C18:1) (LPLIPAL2A181), EC 3.1.1.5
   2-octadec-11-enoyl-sn-glycerol 3-phosphate + H2O → Glycerol 3-phosphate + 2 H+ + octadecenoate (n-C18:1)  (cytosol)
   Genes: (ERR1204065.contigs.RAST.CDS.802 or ERR1204065.contigs.RAST.CDS.2781) or ERR1204065.contigs.RAST.CDS.1633

155. Lysophospholipase L2 (2-acylglycerophosphoethanolamine, n-C12:0) (LPLIPAL2E120), EC 3.1.1.5
   2-Acyl-sn-glycero-3-phosphoethanolamine (n-C12:0) + H2O → laurate + sn-Glycero-3-phosphoethanolamine + H+  (cytosol)
   Genes: (ERR1204065.contigs.RAST.CDS.802 or ERR1204065.contigs.RAST.CDS.2781) or ERR1204065.contigs.RAST.CDS.1633

156. Lysophospholipase L2 (2-acylglycerophosphoethanolamine, n-C14:0) (LPLIPAL2E140), EC 3.1.1.5
   2-Acyl-sn-glycero-3-phosphoethanolamine (n-C14:0) + H2O → sn-Glycero-3-phosphoethanolamine + H+ + tetradecanoate (n-C14:0)  (cytosol)
   Genes: (ERR1204065.contigs.RAST.CDS.802 or ERR1204065.contigs.RAST.CDS.2781) or ERR1204065.contigs.RAST.CDS.1633

157. Lysophospholipase L2 (2-acylglycerophosphoethanolamine, n-C14:1) (LPLIPAL2E141), EC 3.1.1.5
   2-Acyl-sn-glycero-3-phosphoethanolamine (n-C14:1) + H2O → sn-Glycero-3-phosphoethanolamine + H+ + tetradecenoate (n-C14:1)  (cytosol)
   Genes: (ERR1204065.contigs.RAST.CDS.802 or ERR1204065.contigs.RAST.CDS.2781) or ERR1204065.contigs.RAST.CDS.1633

158. Lysophospholipase L2 (2-acylglycerophosphoethanolamine, n-C16:0) (LPLIPAL2E160), EC 3.1.1.5
   2-Acyl-sn-glycero-3-phosphoethanolamine (n-C16:0) + H2O → sn-Glycero-3-phosphoethanolamine + H+ + Hexadecanoate (n-C16:0)  (cytosol)
   Genes: (ERR1204065.contigs.RAST.CDS.2781 or ERR1204065.contigs.RAST.CDS.802) or ERR1204065.contigs.RAST.CDS.1633

159. Lysophospholipase L2 (2-acylglycerophosphoethanolamine, n-C16:1) (LPLIPAL2E161), EC 3.1.1.5
   2-Acyl-sn-glycero-3-phosphoethanolamine (n-C16:1) + H2O → sn-Glycero-3-phosphoethanolamine + H+ + Hexadecenoate (n-C16:1)  (cytosol)
   Genes: (ERR1204065.contigs.RAST.CDS.2781 or ERR1204065.contigs.RAST.CDS.802) or ERR1204065.contigs.RAST.CDS.1633

160. Lysophospholipase L2 (2-acylglycerophosphoethanolamine, n-C18:0) (LPLIPAL2E180), EC 3.1.1.5
   2-Acyl-sn-glycero-3-phosphoethanolamine (n-C18:0) + H2O → sn-Glycero-3-phosphoethanolamine + H+ + octadecanoate (n-C18:0)  (cytosol)
   Genes: (ERR1204065.contigs.RAST.CDS.2781 or ERR1204065.contigs.RAST.CDS.802) or ERR1204065.contigs.RAST.CDS.1633

161. Lysophospholipase L2 (2-acylglycerophosphoethanolamine, n-C18:1) (LPLIPAL2E181), EC 3.1.1.5
   2-Acyl-sn-glycero-3-phosphoethanolamine (n-C18:1) + H2O → sn-Glycero-3-phosphoethanolamine + H+ + octadecenoate (n-C18:1)  (cytosol)
   Genes: (ERR1204065.contigs.RAST.CDS.2781 or ERR1204065.contigs.RAST.CDS.802) or ERR1204065.contigs.RAST.CDS.1633

162. Lysophospholipase L2 (2-acylglycerophosphoglycerol, n-C12:0) (LPLIPAL2G120), EC 3.1.1.5
   2-Acyl-sn-glycero-3-phosphoglycerol (n-C12:0) + H2O → laurate + Glycerophosphoglycerol + H+  (cytosol)
   Genes: (ERR1204065.contigs.RAST.CDS.2781 or ERR1204065.contigs.RAST.CDS.802) or ERR1204065.contigs.RAST.CDS.1633

163. Lysophospholipase L2 (2-acylglycerophosphoglycerol, n-C14:0) (LPLIPAL2G140), EC 3.1.1.5
   2-Acyl-sn-glycero-3-phosphoglycerol (n-C14:0) + H2O → Glycerophosphoglycerol + H+ + tetradecanoate (n-C14:0)  (cytosol)
   Genes: (ERR1204065.contigs.RAST.CDS.2781 or ERR1204065.contigs.RAST.CDS.802) or ERR1204065.contigs.RAST.CDS.1633

164. Lysophospholipase L2 (2-acylglycerophosphoglycerol, n-C14:1) (LPLIPAL2G141), EC 3.1.1.5
   2-Acyl-sn-glycero-3-phosphoglycerol (n-C14:1) + H2O → Glycerophosphoglycerol + H+ + tetradecenoate (n-C14:1)  (cytosol)
   Genes: (ERR1204065.contigs.RAST.CDS.2781 or ERR1204065.contigs.RAST.CDS.802) or ERR1204065.contigs.RAST.CDS.1633

165. Lysophospholipase L2 (2-acylglycerophosphoglycerol, n-C16:0) (LPLIPAL2G160), EC 3.1.1.5
   2-Acyl-sn-glycero-3-phosphoglycerol (n-C16:0) + H2O → Glycerophosphoglycerol + H+ + Hexadecanoate (n-C16:0)  (cytosol)
   Genes: (ERR1204065.contigs.RAST.CDS.802 or ERR1204065.contigs.RAST.CDS.2781) or ERR1204065.contigs.RAST.CDS.1633

166. Lysophospholipase L2 (2-acylglycerophosphoglycerol, n-C16:1) (LPLIPAL2G161), EC 3.1.1.5
   2-Acyl-sn-glycero-3-phosphoglycerol (n-C16:1) + H2O → Glycerophosphoglycerol + H+ + Hexadecenoate (n-C16:1)  (cytosol)
   Genes: (ERR1204065.contigs.RAST.CDS.2781 or ERR1204065.contigs.RAST.CDS.802) or ERR1204065.contigs.RAST.CDS.1633

167. Lysophospholipase L2 (2-acylglycerophosphoglycerol, n-C18:0) (LPLIPAL2G180), EC 3.1.1.5
   2-Acyl-sn-glycero-3-phosphoglycerol (n-C18:0) + H2O → Glycerophosphoglycerol + H+ + octadecanoate (n-C18:0)  (cytosol)
   Genes: (ERR1204065.contigs.RAST.CDS.802 or ERR1204065.contigs.RAST.CDS.2781) or ERR1204065.contigs.RAST.CDS.1633

168. Lysophospholipase L2 (2-acylglycerophosphoglycerol, n-C18:1) (LPLIPAL2G181), EC 3.1.1.5
   2-Acyl-sn-glycero-3-phosphoglycerol (n-C18:1) + H2O → Glycerophosphoglycerol + H+ + octadecenoate (n-C18:1)  (cytosol)
   Genes: (ERR1204065.contigs.RAST.CDS.2781 or ERR1204065.contigs.RAST.CDS.802) or ERR1204065.contigs.RAST.CDS.1633